NAD metabolism in Mycoplasma pneumoniae PO1
Subsystem of AGORA2 Mycoplasma pneumoniae PO1, a genome-scale metabolic model of Mycoplasma pneumoniae PO1, version 2.01. It holds 11 reactions and 10 genes.
Reactions are grouped by the subsystem they have in other AGORA2 strains.

1. NAD Kinase, EC 2.7.1.23
   ATP + NAD+ → ADP + H+ + NADP+  (cytoplasm)
   Genes: C680_RS01460

2. NAD kinase (dTTP), EC 2.7.1.23
   dTTP + NAD+ → dTDP + H+ + NADP+  (cytoplasm)
   Genes: C680_RS01460

3. NAD synthase (nh3), EC 6.3.1.5, 6.3.5.1
   ATP + Deamino-NAD+ + Ammonium → AMP + H+ + NAD+ + Diphosphate  (cytoplasm)
   Genes: 1233262.3.96.peg

4. NAPRTase, EC 2.4.2.11
   H+ + Nicotinate + 5-Phospho-alpha-D-ribose 1-diphosphate → Nicotinate D-ribonucleotide + Diphosphate  (cytoplasm)
   Genes: EXC43_RS03660 [WP_010874404.1]

5. Nicotinate-Nucleotide Adenylyltransferase, EC 2.7.7.1, 2.7.7.18
   ATP + H+ + Nicotinate D-ribonucleotide → Deamino-NAD+ + Diphosphate  (cytoplasm)
   Genes: 1233262.3.552_4.peg

6. Nicotinate-nucleotide dimethylbenzimidazole phosphoribosyltransferase, EC 2.4.2.21
   5,6-Dimethylbenzimidazole + Nicotinate D-ribonucleotide → N1-(5-Phospho-alpha-D-ribosyl)-5,6-dimethylbenzimidazole + H+ + Nicotinate  (cytoplasm)

7. nucleotide phosphatase, EC 2.4.2.1
   H+ + Nicotinate + alpha-D-Ribose 1-phosphate ⇌ Nicotinate D-ribonucleoside + phosphate  (cytoplasm)
   Genes: C680_RS00350 or deoD [WP_014325316.1]

8. nicotinamide-nucleotide adenylyltransferase, EC 2.7.7.1, 2.7.7.18
   ATP + H+ + NMN → NAD+ + Diphosphate  (cytoplasm)
   Genes: C680_RS01885 or EXC43_RS02040 [WP_014574948.1]

9. NMN phosphatase, EC 3.1.3.2
   ADP + H+ + NMN → ATP + N-Ribosylnicotinamide  (cytoplasm)
   Genes: C680_RS00910

10. Purine-Nucleoside Phosphorylase, EC 2.4.2.-, 2.4.2.1
   phosphate + N-Ribosylnicotinamide ⇌ H+ + Nicotinamide + alpha-D-Ribose 1-phosphate  (cytoplasm)
   Genes: C680_RS00350 or deoD [WP_014325316.1]

11. Nicotinamide Ribotide (NMN) Synthetase, EC 2.4.2.12
   H+ + Nicotinamide + 5-Phospho-alpha-D-ribose 1-diphosphate → NMN + Diphosphate  (cytoplasm)
   Genes: C680_RS00250